SRR9274822.asm1 (Gibbons-Lab/2021_microbiome_course_data): Riboflavin metabolism
Organism: an organism or community that the file does not name
3 reactions and 2 genes.
The model file names no subsystems; reactions are grouped by the subsystem or pathway that their identifiers have in BiGG, VMH, KEGG or MetaCyc, so a group may be only a fragment of its pathway.

1. Acid phosphatase (FMN), EC 3.1.3.102, 3.1.3.2
   FMN C17H19N4O9P + H2O => Phosphate + Riboflavin C17H20N4O6  (cytosol)
   Genes: k141_62_144

2. GTP cyclohydrolase II
   GTP + 3 H2O => 2 5 Diamino 6 hydroxy 4 5 phosphoribosylamino pyrimidine + Formate + 2 H+ + Diphosphate  (cytosol)

3. Diaminohydroxyphosphoribosylaminopyrimidine deaminase
   2 5 Diamino 6 hydroxy 4 5 phosphoribosylamino pyrimidine + H2O + H+ => 5-Amino-6-(5'-phosphoribosylamino)uracil + Ammonium  (cytosol)
   Genes: k141_34_18

Genes: k141_62_144, k141_34_18